One subsystem of OptFlux repository model yeast_7.6, a genome-scale metabolic model of Saccharomyces cerevisiae S288C: 5 reactions and 4 genes.
The model file names no subsystems; reactions are grouped by the subsystem or pathway that their identifiers have in BiGG, VMH, KEGG or MetaCyc, so a group may be only a fragment of its pathway.

- 1D-myo-inositol 1,4,5-trisphosphate + ATP + H+ -> 1D-myo-inositol 1,4,5,6-tetrakisphosphate + ADP in the nucleus. inositol-1,4,5-triphosphate 6-kinase, nucleus, encoded by ARG82. PMID 11956213.
- 1D-myo-inositol 1,4,5,6-tetrakisphosphate + ATP + H+ -> ADP + myo-inositol 1,3,4,5,6-pentakisphosphate in the nucleus. inositol-1,4,5,6- tetrakisphosphate 3-kinase, nucleus, encoded by ARG82. PMID 11956213.
- ATP + H+ + myo-inositol 1,3,4,5,6-pentakisphosphate -> ADP + myo-inositol hexakisphosphate in the nucleus. inositol-1,3,4,5,6-pentakisphosphate 2-kinase, encoded by IPK1. PMID 10960485.
- 1D-myo-inositol 1,4,5-trisphosphate + ATP + H+ -> 1D-myo-inositol 1,3,4,5-tetrakisphosphate + ADP in the nucleus. inositol-1,4,5-trisphosphate 3-kinase, nucleus, encoded by ARG82. PMID 11956213.
- 1D-myo-inositol 1-phosphate + H2O -> myo-inositol + phosphate in the cytoplasm. myo-inositol 1-phosphatase, encoded by INM2 or INM1. PMID 10844654.

Genes: IPK1, ARG82, INM2, INM1

Subsystem: Inositol phosphate metabolism